Tropane, piperidine and pyridine alkaloid biosynthesis in Pseudomonas aeruginosa (strain UCBPP-PA14)
Subsystem of Path2Models BMID000000140247, a genome-scale metabolic model of Pseudomonas aeruginosa (strain UCBPP-PA14). It holds 6 reactions and 11 genes.
The model assigns no subsystems; reactions are grouped by the KEGG pathway of their KEGG reaction, so a group may be only a fragment of its pathway. Arrows are two-way because the pipeline did not curate directions.

1. L-Phenylalanine:2-oxoglutarate aminotransferase, EC 2.6.1.1, 2.6.1.24, 2.6.1.42, 2.6.1.5, 2.6.1.57, 2.6.1.58, 2.6.1.60, 2.6.1.7, 2.6.1.9
   2-oxoglutarate + L-phenylalanine ⇌ keto-phenylpyruvate + L-glutamate  (intracellular)
   Genes: PA14_23500 or PA14_53010 or PA14_23290 or PA14_31820 or PA14_57770 or MetaCyc_GI5K_5365_MONOMER or MetaCyc_GI5K_1902_MONOMER or MetaCyc_GI5K_4302_MONOMER

2. L-phenylalanine:pyruvate aminotransferase, EC 2.6.1.58
   pyruvate + L-phenylalanine ⇌ keto-phenylpyruvate + L-alanine zwitterion  (intracellular)
   Genes: PA14_23290 or PA14_23500 or PA14_31820 or PA14_53010 or PA14_57770

3. L-Lysine:NAD+ 6-oxidoreductase (deaminating), EC 1.4.1.18
   H2O + L-lysinium(1+) + NAD(+) ⇌ H(+) + NADH(2-) + NH4(+) + allysine zwitterion  (intracellular)

4. (S)-2-Amino-6-oxohexanoate hydro-lyase (spontaneous), EC 1.4.1.18
   H(+) + H2O + L-1-piperideine-6-carboxylate ⇌ allysine zwitterion  (intracellular)

5. putrescine:putrescine 4-aminobutyltransferase (ammonia-forming), EC 2.5.1.44
   NH4(+) + sym-homospermidinium(3+) ⇌ 2 putrescine  (intracellular)
   Genes: PA14_35790 or MetaCyc_GI5K_2897_MONOMER

6. L-lysine carboxy-lyase (cadaverine-forming), EC 4.1.1.18
   H(+) + L-lysinium(1+) ⇌ CO(2) + cadaverine  (intracellular)
   Genes: MetaCyc_GI5K_3789_MONOMER

Genes: PA14_23500, PA14_53010, PA14_23290, PA14_31820, PA14_57770, MetaCyc_GI5K_5365_MONOMER, MetaCyc_GI5K_1902_MONOMER, MetaCyc_GI5K_4302_MONOMER, PA14_35790, MetaCyc_GI5K_2897_MONOMER, MetaCyc_GI5K_3789_MONOMER